AGORA2 Enterococcus faecalis ERV116: Propanoate metabolism
Organism: Enterococcus faecalis ERV116
9 reactions and 15 genes.

1. 2-Hydroxybutyrate:NAD+ Oxidoreductase (2HBO), EC 1.1.1.27
   2-Hydroxybutyrate + NAD+ <=> 2-Oxobutanoate + H+ + NADH  (cytosol)
   Genes: HMPREF1329_RS06190 or WP_002356251.1 or HMPREF1329_RS11685 or WP_002355458.1
   Rhea 36374; KEGG R01000; MetaNetX MNXR94796

2. 2-Oxobutanoate formate lyase (OBTFL), EC 2.3.1.54
   2-Oxobutanoate + CoA => Formate + Propanoyl-CoA  (cytosol)
   Genes: HMPREF1329_RS14605
   MetaNetX MNXR3938

3. Phosphate acetyltransferase (PTA2), EC 2.3.1.8
   phosphate + Propanoyl-CoA => CoA + Propanoyl phosphate  (cytosol)
   Genes: HMPREF1329_RS04095 or WP_002355836.1
   MetaNetX MNXR4501

4. Propionate kinase (PPAKr), EC 2.7.2.1
   ADP + Propanoyl phosphate <=> ATP + Propionate  (cytosol)
   Genes: HMPREF1329_RS18085 or WP_002357064.1
   MetaNetX MNXR4375

5. S 2 Methyl 3 oxopropanoyl CoA pyruvate carboxyltransferase (PYRCT)
   (S)-methylmalonyl-CoA(5-) + Pyruvate <=> Oxaloacetate + Propanoyl-CoA  (cytosol)
   Genes: HMPREF1329_RS15105 or WP_002357411.1
   MetaNetX MNXR84576

6. Malonyl CoA pyruvate carboxytransferase (MALCOAPYRCT)
   Malonyl-CoA + Pyruvate <=> Acetyl-CoA + Oxaloacetate  (cytosol)
   Genes: HMPREF1329_RS15105 or WP_002357411.1
   MetaNetX MNXR14578

7. Acetoacetyl Coenzyme A:Acetate Coa-Transferase (AACOAT), EC 6.2.1.16
   Acetoacetate + ATP + CoA => Acetoacetyl-CoA + AMP + Diphosphate  (cytosol)
   Genes: HMPREF1329_RS08620 and unknown gene
   Rhea 16120; KEGG R01357; MetaNetX MNXR95136

8. ATP:branched-chain-fatty-acid 1-phosphotransferase (BFAPT)
   ATP + H+ + Isobutyrate, 2-Methylpropanoate <=> 2-Methylpropanoyl phosphate + ADP  (cytosol)
   Genes: WP_002416570.1

9. 3-Oxopropanoate:NADP+ oxidoreductase (decarboxylating, CoA-acetylating) (MMSAD5)
   CoA + 3-oxopropanoate + NADP+ <=> H+ + Malonyl-CoA + NADPH  (cytosol)
   Genes: WP_002382160.1 or HMPREF1329_RS16745
   MetaNetX MNXR8994

Genes: HMPREF1329_RS06190, WP_002356251.1, HMPREF1329_RS11685, WP_002355458.1, HMPREF1329_RS08620, WP_002416570.1, HMPREF1329_RS15105, WP_002357411.1, WP_002382160.1, HMPREF1329_RS16745, HMPREF1329_RS14605, HMPREF1329_RS18085, WP_002357064.1, HMPREF1329_RS04095, WP_002355836.1